Amino sugar and nucleotide sugar metabolism - Caulobacter sp. NIBR1757
KEGG pathway caub00520
Organism: Caulobacter sp. NIBR1757 (Prokaryotes > Bacteria > Alphaproteobacteria > Caulobacter)
Derived from the reference map by orthology, which does not show that the pathway is active here.
Only part of this genome's gene assignments is listed here.
Class: Metabolism > Glycan biosynthesis and metabolism

UDP-MurNAc biosynthesis, Fru-6P => UDP-MurNAc (module M00995, complete in this genome)
(1) D-Fructose 6-phosphate => D-Glucosamine 6-phosphate. L-Glutamine + D-Fructose 6-phosphate <=> L-Glutamate + D-Glucosamine 6-phosphate (R00768, EC 2.6.1.16). Catalysed by glutamine---fructose-6-phosphate transaminase (isomerizing): nodM (AMEJIAPC_03078).
(2) D-Glucosamine 6-phosphate <=> alpha-D-Glucosamine 1-phosphate. alpha-D-Glucosamine 1-phosphate <=> D-Glucosamine 6-phosphate (R02060, EC 5.4.2.10). Catalysed by phosphoglucosamine mutase: glmM (AMEJIAPC_03077).
(3) alpha-D-Glucosamine 1-phosphate => N-Acetyl-alpha-D-glucosamine 1-phosphate. Acetyl-CoA + alpha-D-Glucosamine 1-phosphate <=> CoA + N-Acetyl-alpha-D-glucosamine 1-phosphate (R05332, EC 2.3.1.157). Catalysed by bifunctional UDP-N-acetylglucosamine pyrophosphorylase / glucosamine-1-phosphate N-acetyltransferase: glmU (AMEJIAPC_02652).
(4) N-Acetyl-alpha-D-glucosamine 1-phosphate => UDP-N-acetyl-alpha-D-glucosamine. UTP + N-Acetyl-alpha-D-glucosamine 1-phosphate <=> Diphosphate + UDP-N-acetyl-alpha-D-glucosamine (R00416, EC 2.7.7.23). Catalysed by bifunctional UDP-N-acetylglucosamine pyrophosphorylase / glucosamine-1-phosphate N-acetyltransferase: glmU.
(5) UDP-N-acetyl-alpha-D-glucosamine => UDP-N-acetyl-3-(1-carboxyvinyl)-D-glucosamine. Phosphoenolpyruvate + UDP-N-acetyl-alpha-D-glucosamine <=> UDP-N-acetyl-3-(1-carboxyvinyl)-D-glucosamine + Orthophosphate (R00660, EC 2.5.1.7). Catalysed by UDP-N-acetylglucosamine 1-carboxyvinyltransferase: murA (AMEJIAPC_02403).
(6) UDP-N-acetyl-3-(1-carboxyvinyl)-D-glucosamine => UDP-N-acetylmuramate. UDP-N-acetylmuramate + NAD+ <=> UDP-N-acetyl-3-(1-carboxyvinyl)-D-glucosamine + NADH + H+ (R03191, EC 1.3.1.98). Catalysed by UDP-N-acetylmuramate dehydrogenase: murB (AMEJIAPC_02910). Alternatively: UDP-N-acetylmuramate + NADP+ <=> UDP-N-acetyl-3-(1-carboxyvinyl)-D-glucosamine + NADPH + H+ (R03192, EC 1.3.1.98). Catalysed by UDP-N-acetylmuramate dehydrogenase: murB.

UDP-Glc biosynthesis, Glc => UDP-Glc (module M00549, complete in this genome)
(1) alpha-D-Glucose => alpha-D-Glucose 6-phosphate. ATP + alpha-D-Glucose <=> ADP + alpha-D-Glucose 6-phosphate (R01786, EC 2.7.1.2). Catalysed by glucokinase: glk (AMEJIAPC_01523).
(2) alpha-D-Glucose 6-phosphate <=> D-Glucose 1-phosphate. D-Glucose 1-phosphate <=> alpha-D-Glucose 6-phosphate (R00959, EC 5.4.2.2). Catalysed by phosphomannomutase / phosphoglucomutase: algC (AMEJIAPC_03071).
(3) D-Glucose 1-phosphate <=> UDP-glucose. UTP + D-Glucose 1-phosphate <=> Diphosphate + UDP-glucose (R00289, EC 2.7.7.9). Catalysed by UTP--glucose-1-phosphate uridylyltransferase: gtaB (AMEJIAPC_03080).

UDP-GlcA/GalA biosynthesis, UDP-Glc => UDP-GlcA => UDP-GalA (module M00999, complete in this genome)
(1) UDP-glucose => UDP-glucuronate. UDP-glucose + H2O + 2 NAD+ <=> UDP-glucuronate + 2 NADH + 2 H+ (R00286, EC 1.1.1.22). Catalysed by UDPglucose 6-dehydrogenase: rkpK (AMEJIAPC_03072).
(2) UDP-glucuronate <=> UDP-D-galacturonate (R01385, EC 5.1.3.6). Catalysed by UDP-glucuronate 4-epimerase: wbgU (AMEJIAPC_04073).

Further reactions
- N-Acetylmuramate => N-Acetylmuramic acid alpha-1-phosphate. N-Acetylmuramate + ATP <=> N-Acetylmuramic acid alpha-1-phosphate + ADP (R11024, EC 2.7.1.221). Catalysed by N-acetylmuramate 1-kinase: amgK (AMEJIAPC_00040).
- D-Mannose 6-phosphate <=> D-Mannose 1-phosphate (R01818, EC 5.4.2.8). Catalysed by phosphomannomutase / phosphoglucomutase: algC.
- UDP-N-acetyl-alpha-D-glucosamine <=> UDP-N-acetyl-D-mannosamine (R00420, EC 5.1.3.14). Catalysed by UDP-N-acetylglucosamine 2-epimerase (non-hydrolysing): mnaA (AMEJIAPC_03321).
- N-Acetyl-D-glucosamine => N-Acetyl-alpha-D-glucosamine 1-phosphate. N-Acetyl-D-glucosamine + ATP <=> N-Acetyl-alpha-D-glucosamine 1-phosphate + ADP (R08968, EC 2.7.1.162, 2.7.1.-). Catalysed by N-acetylmuramate 1-kinase: amgK.
- Chitobiose => N-Acetyl-D-glucosamine. Chitobiose + H2O <=> 2 N-Acetyl-D-glucosamine (R00022, EC 3.2.1.52). Catalysed by beta-N-acetylhexosaminidase: nagZ (AMEJIAPC_01568).
- alpha-D-Glucose 6-phosphate <=> beta-D-Fructose 6-phosphate (R02740, EC 5.3.1.9). Catalysed by glucose-6-phosphate isomerase: pgi (AMEJIAPC_00717).
- alpha-D-Glucose 6-phosphate <=> D-Fructose 6-phosphate (R13199, EC 5.3.1.9). Catalysed by glucose-6-phosphate isomerase: pgi.
- D-Mannose => D-Mannose 6-phosphate. Protein N(pi)-phospho-L-histidine + D-Mannose <=> Protein histidine + D-Mannose 6-phosphate (R02630, EC 2.7.1.191). Catalysed by mannose PTS system EIIA component: manX (AMEJIAPC_00305).
- D-Fructose => D-Fructose 6-phosphate. ATP + D-Fructose <=> ADP + D-Fructose 6-phosphate (R00760, EC 2.7.1.4). Catalysed by fructokinase: gmuE (AMEJIAPC_02996).

Modules complete in this genome
- UDP-Glc biosynthesis, Glc => UDP-Glc (M00549)
- UDP-GlcNAc biosynthesis, prokaryotes, Fru-6P => UDP-GlcNAc (M00909)
- UDP-MurNAc biosynthesis, Fru-6P => UDP-MurNAc (M00995)
- UDP-GlcA/GalA biosynthesis, UDP-Glc => UDP-GlcA => UDP-GalA (M00999)
